One subsystem of Geobacillus thermoglucosidasius genome-scale model (biosustain/p-thermo), a genome-scale metabolic model of an organism or community that the file does not name: 28 reactions and 55 genes.

reaction | equation | compartment | EC | gene rule | PMID
acetaldehyde:NAD+ oxidoreductase (CoA-acetylating) | CoA + NAD+ + Acetaldehyde <-> Acetyl-CoA + NADH + H+ | cytosol | 1.2.1.10 | RTMO01253 or RTMO02838 or RTMO03546 or RTMO04740 or RTMO01888 | -
acetyl-CoA:phosphate acetyltransferase | Acetyl-CoA + H+ + Orthophosphate <-> CoA + Acetyl phosphate | cytosol | 2.3.1.8 | RTMO04839 | -
ATP:acetate phosphotransferase | ATP + Acetate + H+ <-> Acetyl phosphate + ADP | cytosol | 2.7.2.15, 2.7.2.1 | RTMO00945 | -
Acetyl phosphate phosphohydrolase | H2O + Acetyl phosphate -> Acetate + 2 H+ + Orthophosphate | cytosol | 3.6.1.7 | RTMO00593 | -
Acetyl-CoA:acetyl-CoA C-acetyltransferase | 2 Acetyl-CoA + H+ <-> CoA + Acetoacetyl-CoA | cytosol | 2.3.1.9 | RTMO01628 or RTMO00176 | -
L-Malate glyoxylate-lyase (CoA-acetylating) | H2O + Acetyl-CoA + Glyoxylate -> CoA + (S)-Malate + H+ | cytosol | 2.3.3.9 | RTMO01832 | -
(S)-malate:NAD+ oxidoreductase (decarboxylating) | (S)-Malate + NAD+ -> CO2 + Pyruvate + NADH | cytosol | 1.1.1.38, 1.1.1.39 | RTMO01831 or RTMO01473 | -
pyruvate:thiamin diphosphate acetaldehydetransferase (decarboxylating) | Pyruvate + Thiamine diphosphate + H+ -> 2-Hydroxyethyl-ThPP + CO2 | cytosol | 1.2.4.1, 2.2.1.6, 4.1.1.1 | RTMO00831 or RTMO00549 or RTMO03630 or RTMO02719 or RTMO00138 or RTMO04026 or RTMO00139 or RTMO02716 or RTMO00832 | -
pyruvate dehydrogenase (acetyl-transferring) | Enzyme N6-(lipoyl)lysine + 2-Hydroxyethyl-ThPP <-> S-Acetyldihydrolipoamide-E + Thiamine diphosphate | cytosol | 1.2.4.1 | RTMO00831 or RTMO03630 or RTMO04026 or RTMO00138 or RTMO00139 or RTMO00832 | -
acetyl-CoA:enzyme N6-(dihydrolipoyl)lysine S-acetyltransferase | S-Acetyldihydrolipoamide-E + CoA <-> Dihydrolipoamide-E + Acetyl-CoA | cytosol | 2.3.1.12 | RTMO01601 or RTMO00137 or RTMO00828 or RTMO03629 | -
acetyl-CoA:carbon-dioxide ligase (ADP-forming) | ATP + Acetyl-CoA + HCO3- -> Malonyl-CoA + ADP + Orthophosphate | cytosol | 6.4.1.2 | RTMO00015 or RTMO02432 or RTMO02431 | -
acetyl-CoA:3-methyl-2-oxobutanoate C-acetyltransferase (thioester-hydrolysing, carboxymethyl-forming) | H2O + 3-Methyl-2-oxobutanoic + Acetyl-CoA -> CoA + H+ + (2S)-2-Isopropylmalate | cytosol | 2.3.3.13 | RTMO02722 | -
enzyme N6-(dihydrolipoyl)lysine:NAD+ oxidoreductase | Dihydrolipoamide-E + NAD+ <-> Enzyme N6-(lipoyl)lysine + NADH + H+ | cytosol | 1.8.1.4 | RTMO00135 or RTMO00827 or RTMO01152 | -
Acetyl-CoA:formate C-acetyltransferase | CoA + Pyruvate -> Acetyl-CoA + Formate | cytosol | 2.3.1.54 | RTMO02835 or RTMO02836 | -
Pyruvate:carbon-dioxide ligase (ADP-forming) | ATP + Pyruvate + HCO3- -> Oxaloacetate + H+ + ADP + Orthophosphate | cytosol | 6.4.1.1 | RTMO00810 | -
oxaloacetate carboxy-lyase (pyruvate-forming) | Oxaloacetate + H+ -> CO2 + Pyruvate | cytosol | 4.1.1.3, 1.1.1.38, 1.1.1.40 | RTMO01831 or RTMO01473 | -
(S)-Lactate:NAD+ oxidoreductase | (S)-Lactate + NAD+ <-> Pyruvate + NADH + H+ | cytosol | 1.1.1.27 | RTMO04782 or RTMO04783 | -
ATP:oxaloacetate carboxy-lyase (transphosphorylating | ATP + Oxaloacetate + H+ -> CO2 + Phosphoenolpyruvate + ADP | cytosol | 4.1.1.49 | RTMO05053 | -
ATP:pyruvate 2-O-phosphotransferase | Phosphoenolpyruvate + ADP -> ATP + Pyruvate | cytosol | 2.7.1.40 | RTMO02253 | -
(S)-malate:NAD+ oxidoreductase | (S)-Malate + NAD+ <-> Oxaloacetate + NADH + H+ | cytosol | 1.1.1.37, 1.1.1.299 | RTMO02227 | -
(S)-malate hydro-lyase (fumarate-forming) | H2O + Fumarate <-> (S)-Malate | cytosol | 4.2.1.2 | RTMO00614 | -
(S)-Malate:FAD oxidoreductase | (S)-Malate + FAD -> Oxaloacetate + FADH2 | cytosol | 1.1.5.4 | RTMO00531 | -
succinate:quinone oxidoreductase | Menaquinone + Succinate <-> Menaquinol + Fumarate | cytosol | 1.3.5.1 | RTMO04978 or RTMO04977 or RTMO04976 | -
Acetaldehyde:NAD+ oxidoreductase | H2O + NAD+ + Acetaldehyde -> Acetate + NADH + 2 H+ | cytosol | 1.2.1.3 | RTMO02613 or RTMO03923 or RTMO02577 or RTMO02625 or RTMO03151 or RTMO00551 or RTMO01884 | -
(S)-lactaldehyde:NADP+ oxidoreductase | Methylglyoxal + NADH + H+ -> NAD+ + L-Lactaldehyde | cytosol | 1.1.1.79, 1.1.1.78 | - | -
Succinate dehydrogenase | Menaquinone [cytosol] + FADH2 [cytosol] + 2 H+ [extracellular space] -> Menaquinol [cytosol] + FAD [cytosol] + 2 H+ [cytosol] | several | 1.3.5.1 | - | -
(R)-S-Lactoylglutathione hydrolase | H2O + (R)-S-Lactoylglutathione -> (R)-Lactate + Reduced glutathione + H+ | cytosol | 3.1.2.6 | RTMO00067 | -
(R)-S-Lactoylglutathione methylglyoxal-lyase (isomerizing) | Methylglyoxal + Reduced glutathione -> (R)-S-Lactoylglutathione | cytosol | 4.4.1.5 | RTMO03695 | -

Genes: RTMO00831, RTMO00549, RTMO03630, RTMO02719, RTMO00138, RTMO04026, RTMO00139, RTMO02716, RTMO00832, RTMO02253, RTMO02835, RTMO02836, RTMO01831, RTMO01473, RTMO01253, RTMO02838, RTMO03546, RTMO04740, RTMO01888, RTMO04839, RTMO01628, RTMO00176, RTMO00945, RTMO00593, RTMO05053, RTMO02227, RTMO00810, RTMO04978, RTMO04977, RTMO04976, RTMO01832, RTMO04782, RTMO04783, RTMO02613, RTMO03923, RTMO02577, RTMO02625, RTMO03151, RTMO00551, RTMO01884, RTMO00015, RTMO02432, RTMO02431, RTMO00614, RTMO02722, RTMO00531, RTMO00067, RTMO03695, RTMO01601, RTMO00137, RTMO00828, RTMO03629, RTMO00135, RTMO00827, RTMO01152

Subsystem: 00620 - Pyruvate metabolism